Shigella flexneri 2a str. 2457T_GCF_000007405.1.seed (wupeng1998/PEAR): Peptidoglycan biosynthesis
Organism: Shigella flexneri 2a str. 2457T
7 reactions and 5 genes.
The model file names no subsystems; reactions are grouped by the subsystem or pathway that their identifiers have in BiGG, VMH, KEGG or MetaCyc, so a group may be only a fragment of its pathway.

1. UDP-N-acetylmuramoyl-L-alanyl-D-glutamyl-L-lysine:alanyl-D-alanine, EC 6.3.2.10
   ATP + Ala-Ala + UDP-N-acetylmuramoyl-L-alanyl-gamma-D-glutamyl-L-lysine => ADP + Phosphate + H+ + UDPMurAc(oyl-L-Ala-D-gamma-Glu-L-Lys-D-Ala-D-Ala)  (cytosol)
   Genes: WP_000626666.1

2. UDPMurAc(oyl-L-Ala-D-gamma-Glu-L-Lys-D-Ala-D-Ala):undecaprenyl-phosphate phospho-N-acetylmuramoyl-pentapeptide-transferase, EC 2.7.8.13
   Undecaprenylphosphate + UDPMurAc(oyl-L-Ala-D-gamma-Glu-L-Lys-D-Ala-D-Ala) <=> UMP + MurAc(oyl-L-Ala-D-gamma-Glu-L-Lys-D-Ala-D-Ala)-diphospho- undecaprenol  (cytosol)
   Genes: WP_000964131.1

3. UDP-N-acetylmuramoyl-L-alanyl-gamma-D-glutamyl-meso-2,6-diaminopimeloyl-D-alanyl-D-alanine:undecaprenyl-phosphate phospho-N-acetylmuramoyl-pentapeptide-transferase, EC 2.7.8.13
   Undecaprenylphosphate + UDP-N-acetylmuramoyl-L-alanyl-D-glutamyl-6-carboxy-L-lysyl-D-alanyl- D-alanine <=> UMP + Undecaprenyl-diphospho-N-acetylmuramoyl-L-alanyl-D-glutamyl-meso-2-6-diaminopimeloyl-D-alanyl-D-alanine  (cytosol)
   Genes: WP_000964131.1

4. UDP-N-acetyl-D-glucosamine:undecaprenyl-diphospho-N-acetylmuramoyl-L-alanyl-gamma-D-glutamyl-meso-2,6-diaminopimeloyl-D-alanyl-D-alanine 4-beta-N-acetylglucosaminlytransferase, EC 2.4.1.227
   UDP-N-acetylglucosamine + Undecaprenyl-diphospho-N-acetylmuramoyl-L-alanyl-D-glutamyl-meso-2-6-diaminopimeloyl-D-alanyl-D-alanine <=> UDP + Undecaprenyl-diphospho-N-acetylmuramoyl--N-acetylglucosamine-L-ala-D-glu-meso-2-6-diaminopimeloyl-D-ala-D-ala  (cytosol)
   Genes: WP_000016582.1

5. UDP-N-acetyl-D-glucosamine:N-acetyl-alpha-D-muramyl(oyl-L-Ala-gamma-D-Glu-L-Lys-D-Ala-D-Ala)-diphosphoundecaprenol 4-beta-N-acetylglucosaminlytransferase, EC 2.4.1.227
   UDP-N-acetylglucosamine + MurAc(oyl-L-Ala-D-gamma-Glu-L-Lys-D-Ala-D-Ala)-diphospho- undecaprenol <=> UDP + Undecaprenyl-diphospho-N-acetylmuramoyl-(N-acetylglucosamine)-L-alanyl-gamma-D-glutamyl-L-lysyl-D-alanyl-D-alanine  (cytosol)
   Genes: WP_000016582.1

6. Undecaprenyl-diphospho-N-acetylmuramoyl-(N-acetylglucosamine)-L-alanyl-gamma-D-glutamyl-L-lysyl-D-alanyl-D-alanine:ammonia ligase (ADP-forming), EC 6.3.5.-
   ATP + NH3 + Undecaprenyl-diphospho-N-acetylmuramoyl-(N-acetylglucosamine)-L-alanyl-gamma-D-glutamyl-L-lysyl-D-alanyl-D-alanine => ADP + Phosphate + H+ + Undecaprenyl-diphospho-N-acetylmuramoyl-(N-acetylglucosamine)-L-alanyl-D-isoglutaminyl-L-lysyl-D-alanyl-D-alanine  (cytosol)
   Genes: WP_001271717.1

7. Undecaprenyl-diphosphate phosphohydrolase, EC 3.6.1.27
   H2O + Bactoprenyl diphosphate => Phosphate + 2 H+ + Undecaprenylphosphate  (cytosol)
   Genes: WP_001305111.1